Phenylalanine metabolism in an organism or community that the file does not name
Subsystem of 1496.5993.PATRIC.KEGGprot.bhi (csbl/cdifficile_diet_interactions), a genome-scale metabolic model of an organism or community that the file does not name. It holds 13 reactions and 35 genes.
The model file names no subsystems; reactions are grouped by the subsystem or pathway that their identifiers have in BiGG, VMH, KEGG or MetaCyc, so a group may be only a fragment of its pathway.
The model names genes by KEGG entries, such as sht:KO02_09355. These are probably homologs, not this organism's own genes.

- Hippurate + H2O <-> Glycine + Benzoate in the cytosol. N-Benzoylglycine amidohydrolase (EC 3.5.1.32), encoded by sht:KO02_09355 or rjg:CCGE525_33350 or neo:CYG48_17335 or ngl:RG1141_CH37520 or ear:CCG31310 or cjj:CJJ81176_1004 or roy:G3A56_12125 or cpau:EHF44_05290 or bapi:BBC0122_000750 or ngg:RG540_CH38170 or bage:BADSM9389_38660.
- (3S)-3-Hydroxyadipyl-CoA + NAD <-> 3-Oxoadipyl-CoA + NADH + H+ in the cytosol. 3-Hydroxyadipyl-Coa Dehydrogenase (EC 1.1.1.157, 1.1.1.35), encoded by cdf:CD630_10580.
- Acetyl-CoA + Succinyl-CoA <-> 3-Oxoadipyl-CoA + CoA in the cytosol. Succinyl-CoA:acetyl-CoA C-acyltransferase (EC 2.3.1.-, 2.3.1.16, 2.3.1.174), no gene assigned.
- Caffeoyl-CoA + S-Adenosyl-L-methionine <-> Feruloyl-CoA + S-Adenosyl-homocysteine + H+ in the cytosol. Caffeoyl-CoA O-methyltransferase (EC 2.1.1.104), encoded by bce:BC4378.
- (E)-Cinnamate + NADH + H+ <-> Phenylpropanoate + NAD in the cytosol. Phenylpropanoate:NAD+ delta2-oxidoreductase (EC 1.3.1.31), encoded by twi:Thewi_0323 or tep:TepRe1_1798.
- NADH + O2 + H+ + Phenylpropanoate -> cis-3-(3-carboxyethyl)-3,5-cyclohexadiene-1,2-diol + NAD in the cytosol. 3-phenylpropanoate,NADH:oxygen oxidoreductase (2,3-hydroxylating) (EC 1.14.12.19), encoded by mten:GWK48_09685.
- NADH + O2 + H+ + (E)-Cinnamate -> cis-3-(3-Carboxyethenyl)-3,5-cyclohexadiene-1,2-diol + NAD in the cytosol. trans-Cinnamate,NADH:oxygen oxidoreductase (2,3-hydroxylating) (EC 1.14.12.19), encoded by mten:GWK48_09685.
- NAD + CoA + Acetaldehyde <-> NADH + Acetyl-CoA + H+ in the cytosol. Acetaldehyde Dehydrogenase (Acetylating) (EC 1.2.1.10), encoded by cdc:CD196_1792 or pdc:CDIF630_03250 or cdf:CD630_03340.
- Phenylpyruvate + L-Glutamate <-> L-Phenylalanine + 2-Oxoglutarate in the cytosol. Phenylalanine Transaminase (EC 2.6.1.1, 2.6.1.5, 2.6.1.57), encoded by tep:TepRe1_2041 or phar:NCTC13077_00461 or cdf:CD630_15490 or cdf:CD630_23820 or cdf:CD630_22000 or cdf:CD630_01070 or cdf:CD630_13390 or mdv:C5Q96_00430 or pdc:CDIF630_03092.
- O2 + L-Phenylalanine -> H2O + CO2 + 2-Phenylacetamide in the cytosol. L-phenylalanine:oxygen oxidoreductase (decarboxylating) (EC 1.11.1.21, 1.11.1.7, 1.13.12.9), no gene assigned.
- 2-Phenylacetamide + H2O + H+ <-> PACT + NH3 in the cytosol. 2-phenylacetamide amidohydrolase (EC 3.5.1.4), encoded by lagg:B0E33_10030 or fbt:D770_25305 or vei:Veis_0353.
- ATP + CoA + PACT -> Phenylacetyl-CoA + PPi + AMP + 2 H+ in the cytosol. Phenylacetate-Coa Ligase (EC 6.2.1.30), encoded by dalk:DSCA_28400 or dba:Dbac_1405 or dwd:DSCW_47150.
- O2 + Phenylpyruvate -> 2-Hydroxyphenylacetate + CO2 in the cytosol. Phenylpyruvate Dioxygenase (EC 1.13.11.27), encoded by eta:ETA_15010.

Genes: sht:KO02_09355, rjg:CCGE525_33350, neo:CYG48_17335, ngl:RG1141_CH37520, ear:CCG31310, cjj:CJJ81176_1004, roy:G3A56_12125, cpau:EHF44_05290, bapi:BBC0122_000750, ngg:RG540_CH38170, bage:BADSM9389_38660, cdf:CD630_10580, bce:BC4378, twi:Thewi_0323, tep:TepRe1_1798, mten:GWK48_09685, cdc:CD196_1792, pdc:CDIF630_03250, cdf:CD630_03340, tep:TepRe1_2041, phar:NCTC13077_00461, cdf:CD630_15490, cdf:CD630_23820, cdf:CD630_22000, cdf:CD630_01070, cdf:CD630_13390, mdv:C5Q96_00430, pdc:CDIF630_03092, lagg:B0E33_10030, fbt:D770_25305, vei:Veis_0353, dalk:DSCA_28400, dba:Dbac_1405, dwd:DSCW_47150, eta:ETA_15010